Cysteine and methionine metabolism in an organism or community that the file does not name
Subsystem of bin5.mdl (vicru93/Community-scale-metabolic-modelling-in-AD), a genome-scale metabolic model of an organism or community that the file does not name. It holds 15 reactions and 19 genes.
The model file names no subsystems; reactions are grouped by the subsystem or pathway that their identifiers have in BiGG, VMH, KEGG or MetaCyc, so a group may be only a fragment of its pathway.

reaction | equation | compartment | EC | gene rule | PMID
acetyl-CoA:L-serine O-acetyltransferase | Acetyl-CoA + L-Serine -> CoA + O-Acetyl-L-serine | cytosol | 2.3.1.30 | bin5.fa_assembly.RAST.CDS.715_mRNA and bin5.fa_assembly.RAST.CDS.715 | -
O3-acetyl-L-serine:hydrogen-sulfide 2-amino-2-carboxyethyltransferase | H2S + O-Acetyl-L-serine -> Acetate + L-Cysteine | cytosol | 2.5.1.47, 2.5.1.65 | bin5.fa_assembly.RAST.CDS.513 and bin5.fa_assembly.RAST.CDS.513_mRNA | -
L-Cysteine:2-oxoglutarate aminotransferase | 2-Oxoglutarate + L-Cysteine <-> L-Glutamate + Mercaptopyruvate | cytosol | 2.6.1.1, 2.6.1.3 | bin5.fa_assembly.RAST.CDS.1259 and bin5.fa_assembly.RAST.CDS.1022 | -
L-Cysteate:2-oxoglutarate aminotransferase | 2-Oxoglutarate + L-Cysteate <-> L-Glutamate + 3-Sulfopyruvate | cytosol | 2.6.1.1 | bin5.fa_assembly.RAST.CDS.1259 and bin5.fa_assembly.RAST.CDS.1022 | -
O-Succinyl-L-homoserine succinate-lyase (adding cysteine) | L-Cysteine + O-Succinyl-L-homoserine -> Succinate + H+ + (2R)-2-azaniumyl-4-{[(2R)-2-azaniumyl-2-carboxylatoethyl]sulfanyl}butanoate | cytosol | 2.5.1.48, 4.2.99.9 | bin5.fa_assembly.RAST.CDS.696 | -
O4-succinyl-L-homoserine:hydrogen sulfide S-(3-amino-3-carboxypropyl)transferase | H2S + O-Succinyl-L-homoserine -> Succinate + Homocysteine | cytosol | 2.5.1.48, 2.5.1.- | bin5.fa_assembly.RAST.CDS.696 | -
5-Methyltetrahydrofolate:L-homocysteine S-methyltransferase | Homocysteine + 5-Methyltetrahydrofolate <-> L-Methionine + Tetrahydrofolate | cytosol | 2.1.1.13 | (bin5.fa_assembly.RAST.CDS.582 and bin5.fa_assembly.RAST.CDS.582_mRNA) or (bin5.fa_assembly.RAST.CDS.583_mRNA and bin5.fa_assembly.RAST.CDS.583) | -
ATP:L-methionine S-adenosyltransferase | H2O + ATP + L-Methionine -> Phosphate + PPi + S-Adenosyl-L-methionine + H+ | cytosol | 2.5.1.6 | bin5.fa_assembly.RAST.CDS.719 and bin5.fa_assembly.RAST.CDS.719_mRNA | -
S-Adenosylmethioninamine:putrescine 3-aminopropyltransferase | Putrescine + S-Adenosylmethioninamine -> H+ + 5-Methylthioadenosine + Spermidine | cytosol | 2.5.1.16 | bin5.fa_assembly.RAST.CDS.171_mRNA and bin5.fa_assembly.RAST.CDS.171 | -
S-methyl-5'-thioadenosine:phosphate S-methyl-5-thio-alpha-D-ribosyl-transferase | Phosphate + 5-Methylthioadenosine <-> Adenine + methylthioribose-1-phosphate | cytosol | 2.4.2.28 | bin5.fa_assembly.RAST.CDS.633 and bin5.fa_assembly.RAST.CDS.633_mRNA | -
Methylthioadenosine methylthioribohydrolase | H2O + 5-Methylthioadenosine -> 5-Methylthio-D-ribose + Adenine | cytosol | 3.2.2.9, 3.2.2.16 | - | -
S-Adenosyl-L-homocysteine hydrolase | H2O + S-Adenosyl-homocysteine -> Homocysteine + Adenosine | cytosol | 3.3.1.1 | bin5.fa_assembly.RAST.CDS.124_mRNA and bin5.fa_assembly.RAST.CDS.124 | -
Acetyl-CoA:L-homoserine O-acetyltransferase | Acetyl-CoA + L-Homoserine -> CoA + O-Acetyl-L-homoserine | cytosol | 2.3.1.31 | - | -
O-acetyl-L-homoserine acetate-lyase (L-homocysteine forming) | H2S2O3 + O-Acetyl-L-homoserine + trdrd -> Acetate + H+ + Sulfite + Homocysteine + trdox | cytosol | - | bin5.fa_assembly.RAST.CDS.696 | -
O-acetyl-L-homoserine:hydrogen sulfide S-(3-amino-3-carboxypropyl)transferase | H2S + O-Acetyl-L-homoserine -> Acetate + Homocysteine | cytosol | 2.5.1.49, 4.2.99.10 | bin5.fa_assembly.RAST.CDS.696 | -

Genes: bin5.fa_assembly.RAST.CDS.715_mRNA, bin5.fa_assembly.RAST.CDS.715, bin5.fa_assembly.RAST.CDS.513, bin5.fa_assembly.RAST.CDS.513_mRNA, bin5.fa_assembly.RAST.CDS.633, bin5.fa_assembly.RAST.CDS.633_mRNA, bin5.fa_assembly.RAST.CDS.696, bin5.fa_assembly.RAST.CDS.719, bin5.fa_assembly.RAST.CDS.719_mRNA, bin5.fa_assembly.RAST.CDS.1259, bin5.fa_assembly.RAST.CDS.1022, bin5.fa_assembly.RAST.CDS.582, bin5.fa_assembly.RAST.CDS.582_mRNA, bin5.fa_assembly.RAST.CDS.583_mRNA, bin5.fa_assembly.RAST.CDS.583, bin5.fa_assembly.RAST.CDS.171_mRNA, bin5.fa_assembly.RAST.CDS.171, bin5.fa_assembly.RAST.CDS.124_mRNA, bin5.fa_assembly.RAST.CDS.124